Reactions with no subsystem in Saccharomyces cerevisiae S288C (part 9 of 10)
Subsystem of The Consensus Genome-Scale Metabolic Model of Yeast (hongzhonglu/yeast_GEM_multi_omics_analysis), a genome-scale metabolic model of Saccharomyces cerevisiae S288C. It holds 1840 reactions and 383 genes.

- 1-phosphatidyl-1D-myo-inositol 4-phosphate (1-18:0, 2-18:1) [cell envelope] ⇌ 1-phosphatidyl-1D-myo-inositol 4-phosphate (1-18:0, 2-18:1) [endoplasmic reticulum membrane]. 1-phosphatidyl-1D-myo-inositol 4-phosphate (1-18:0, 2-18:1) transport, cell envelope-ER membrane, no gene assigned.
- 1-phosphatidyl-1D-myo-inositol 4-phosphate (1-18:1, 2-18:1) [cell envelope] ⇌ 1-phosphatidyl-1D-myo-inositol 4-phosphate (1-18:1, 2-18:1) [endoplasmic reticulum membrane]. 1-phosphatidyl-1D-myo-inositol 4-phosphate (1-18:1, 2-18:1) transport, cell envelope-ER membrane, no gene assigned.
- 1-phosphatidyl-1D-myo-inositol 4,5-bisphosphate (1-16:0, 2-16:1) [cell envelope] ⇌ 1-phosphatidyl-1D-myo-inositol 4,5-bisphosphate (1-16:0, 2-16:1) [endoplasmic reticulum membrane]. 1-phosphatidyl-1D-myo-inositol 4,5-bisphosphate (1-16:0, 2-16:1) transport, cell envelope-ER membrane, no gene assigned.
- 1-phosphatidyl-1D-myo-inositol 4,5-bisphosphate (1-16:1, 2-16:1) [cell envelope] ⇌ 1-phosphatidyl-1D-myo-inositol 4,5-bisphosphate (1-16:1, 2-16:1) [endoplasmic reticulum membrane]. 1-phosphatidyl-1D-myo-inositol 4,5-bisphosphate (1-16:1, 2-16:1) transport, cell envelope-ER membrane, no gene assigned.
- 1-phosphatidyl-1D-myo-inositol 4,5-bisphosphate (1-18:0, 2-16:1) [cell envelope] ⇌ 1-phosphatidyl-1D-myo-inositol 4,5-bisphosphate (1-18:0, 2-16:1) [endoplasmic reticulum membrane]. 1-phosphatidyl-1D-myo-inositol 4,5-bisphosphate (1-18:0, 2-16:1) transport, cell envelope-ER membrane, no gene assigned.
- 1-phosphatidyl-1D-myo-inositol 4,5-bisphosphate (1-18:1, 2-16:1) [cell envelope] ⇌ 1-phosphatidyl-1D-myo-inositol 4,5-bisphosphate (1-18:1, 2-16:1) [endoplasmic reticulum membrane]. 1-phosphatidyl-1D-myo-inositol 4,5-bisphosphate (1-18:1, 2-16:1) transport, cell envelope-ER membrane, no gene assigned.
- 1-phosphatidyl-1D-myo-inositol 4,5-bisphosphate (1-16:0, 2-18:1) [cell envelope] ⇌ 1-phosphatidyl-1D-myo-inositol 4,5-bisphosphate (1-16:0, 2-18:1) [endoplasmic reticulum membrane]. 1-phosphatidyl-1D-myo-inositol 4,5-bisphosphate (1-16:0, 2-18:1) transport, cell envelope-ER membrane, no gene assigned.
- 1-phosphatidyl-1D-myo-inositol 4,5-bisphosphate (1-16:1, 2-18:1) [cell envelope] ⇌ 1-phosphatidyl-1D-myo-inositol 4,5-bisphosphate (1-16:1, 2-18:1) [endoplasmic reticulum membrane]. 1-phosphatidyl-1D-myo-inositol 4,5-bisphosphate (1-16:1, 2-18:1) transport, cell envelope-ER membrane, no gene assigned.
- 1-phosphatidyl-1D-myo-inositol 4,5-bisphosphate (1-18:0, 2-18:1) [cell envelope] ⇌ 1-phosphatidyl-1D-myo-inositol 4,5-bisphosphate (1-18:0, 2-18:1) [endoplasmic reticulum membrane]. 1-phosphatidyl-1D-myo-inositol 4,5-bisphosphate (1-18:0, 2-18:1) transport, cell envelope-ER membrane, no gene assigned.
- 1-phosphatidyl-1D-myo-inositol 4,5-bisphosphate (1-18:1, 2-18:1) [cell envelope] ⇌ 1-phosphatidyl-1D-myo-inositol 4,5-bisphosphate (1-18:1, 2-18:1) [endoplasmic reticulum membrane]. 1-phosphatidyl-1D-myo-inositol 4,5-bisphosphate (1-18:1, 2-18:1) transport, cell envelope-ER membrane, no gene assigned.
- zymosteryl palmitoleate [endoplasmic reticulum membrane] ⇌ zymosteryl palmitoleate [cell envelope]. zymosteryl palmitoleate transport, ER membrane-cell envelope, no gene assigned.
- H2O + zymosteryl palmitoleate → H+ + zymosterol + palmitoleate in the cell envelope. zymosteryl ester hydrolase (16:1), cell envelope (EC 3.1.1.13), encoded by YEH2.
- zymosteryl oleate [endoplasmic reticulum membrane] ⇌ zymosteryl oleate [cell envelope]. zymosteryl oleate transport, ER membrane-cell envelope, no gene assigned.
- H2O + zymosteryl oleate → H+ + zymosterol + oleate in the cell envelope. zymosteryl ester hydrolase (18:1), cell envelope (EC 3.1.1.13), encoded by YEH2.
- phosphate [endoplasmic reticulum] → phosphate [endoplasmic reticulum membrane]. phosphate transport, ER-ER membrane, no gene assigned.
- 1-phosphatidyl-1D-myo-inositol 3,5-bisphosphate (1-16:0, 2-16:1) [vacuolar membrane] ⇌ 1-phosphatidyl-1D-myo-inositol 3,5-bisphosphate (1-16:0, 2-16:1) [cell envelope]. 1-phosphatidyl-1D-myo-inositol 3,5-bisphosphate (1-16:0, 2-16:1) transport, vacuolar membrane-cell envelope, no gene assigned.
- 1-phosphatidyl-1D-myo-inositol 3,5-bisphosphate (1-16:1, 2-16:1) [vacuolar membrane] ⇌ 1-phosphatidyl-1D-myo-inositol 3,5-bisphosphate (1-16:1, 2-16:1) [cell envelope]. 1-phosphatidyl-1D-myo-inositol 3,5-bisphosphate (1-16:1, 2-16:1) transport, vacuolar membrane-cell envelope, no gene assigned.
- 1-phosphatidyl-1D-myo-inositol 3,5-bisphosphate (1-18:0, 2-16:1) [vacuolar membrane] ⇌ 1-phosphatidyl-1D-myo-inositol 3,5-bisphosphate (1-18:0, 2-16:1) [cell envelope]. 1-phosphatidyl-1D-myo-inositol 3,5-bisphosphate (1-18:0, 2-16:1) transport, vacuolar membrane-cell envelope, no gene assigned.
- 1-phosphatidyl-1D-myo-inositol 3,5-bisphosphate (1-18:1, 2-16:1) [vacuolar membrane] ⇌ 1-phosphatidyl-1D-myo-inositol 3,5-bisphosphate (1-18:1, 2-16:1) [cell envelope]. 1-phosphatidyl-1D-myo-inositol 3,5-bisphosphate (1-18:1, 2-16:1) transport, vacuolar membrane-cell envelope, no gene assigned.
- 1-phosphatidyl-1D-myo-inositol 3,5-bisphosphate (1-16:0, 2-18:1) [vacuolar membrane] ⇌ 1-phosphatidyl-1D-myo-inositol 3,5-bisphosphate (1-16:0, 2-18:1) [cell envelope]. 1-phosphatidyl-1D-myo-inositol 3,5-bisphosphate (1-16:0, 2-18:1) transport, vacuolar membrane-cell envelope, no gene assigned.
- 1-phosphatidyl-1D-myo-inositol 3,5-bisphosphate (1-16:1, 2-18:1) [vacuolar membrane] ⇌ 1-phosphatidyl-1D-myo-inositol 3,5-bisphosphate (1-16:1, 2-18:1) [cell envelope]. 1-phosphatidyl-1D-myo-inositol 3,5-bisphosphate (1-16:1, 2-18:1) transport, vacuolar membrane-cell envelope, no gene assigned.
- 1-phosphatidyl-1D-myo-inositol 3,5-bisphosphate (1-18:0, 2-18:1) [vacuolar membrane] ⇌ 1-phosphatidyl-1D-myo-inositol 3,5-bisphosphate (1-18:0, 2-18:1) [cell envelope]. 1-phosphatidyl-1D-myo-inositol 3,5-bisphosphate (1-18:0, 2-18:1) transport, vacuolar membrane-cell envelope, no gene assigned.
- 1-phosphatidyl-1D-myo-inositol 3,5-bisphosphate (1-18:1, 2-18:1) [vacuolar membrane] ⇌ 1-phosphatidyl-1D-myo-inositol 3,5-bisphosphate (1-18:1, 2-18:1) [cell envelope]. 1-phosphatidyl-1D-myo-inositol 3,5-bisphosphate (1-18:1, 2-18:1) transport, vacuolar membrane-cell envelope, no gene assigned.
- H+ [mitochondrion] ⇌ H+ [mitochondrial membrane]. H+ transport, mitochondrion-mitochondrial membrane, no gene assigned.
- CMP [mitochondrion] ⇌ CMP [mitochondrial membrane]. CMP transport, mitochondrion-mitochondrial membrane, no gene assigned.
- phosphate [mitochondrion] ⇌ phosphate [mitochondrial membrane]. phosphate transport, mitochondrion-mitochondrial membrane, no gene assigned.
- diphosphate [mitochondrion] ⇌ diphosphate [mitochondrial membrane]. diphosphate transport, mitochondrion-mitochondrial membrane, no gene assigned.
- ATP + H2O → ADP + H+ + phosphate in the cytoplasm. non-growth associated maintenance reaction, no gene assigned.
- 0.452121 Ala-tRNA(Ala) + 0.158399 Arg-tRNA(Arg) + 0.100172 Asn-tRNA(Asn) + 0.293183 Asp-tRNA(Asp) + 0.00646965 Cys-tRNA(Cys) + 0.103838 Gln-tRNA(Gln) + 0.297388 Glu-tRNA(Glu) + 0.286174 Gly-tRNA(Gly) + 0.0653434 His-tRNA(His) + 0.189884 Ile-tRNA(Ile) + 0.292105 Leu-tRNA(Leu) + 0.282077 Lys-tRNA(Lys) + 0.0499241 Met-tRNA(Met) + 0.131981 Phe-tRNA(Phe) + 0.16228 Pro-tRNA(Pro) + 0.18266 Ser-tRNA(Ser) + 0.18859 Thr-tRNA(Thr) + 0.0280351 Trp-tRNA(Trp) + 0.100495 Tyr-tRNA(Tyr) + 0.260727 Val-tRNA(Val) → 0.452121 tRNA(Ala) + 0.158399 tRNA(Arg) + 0.100172 tRNA(Asn) + 0.293183 tRNA(Asp) + 0.00646965 tRNA(Cys) + 0.103838 tRNA(Gln) + 0.297388 tRNA(Glu) + 0.286174 tRNA(Gly) + 0.0653434 tRNA(His) + 0.189884 tRNA(Ile) + 0.292105 tRNA(Leu) + 0.282077 tRNA(Lys) + 0.0499241 tRNA(Met) + 0.131981 tRNA(Phe) + 0.16228 tRNA(Pro) + 0.18266 tRNA(Ser) + 0.18859 tRNA(Thr) + 0.0280351 tRNA(Trp) + 0.100495 tRNA(Tyr) + 0.260727 tRNA(Val) + protein in the cytoplasm. protein pseudoreaction, no gene assigned.
- Arg-tRNA(Arg) + Protein ⇌ H+ + tRNA(Arg) + L-Arginyl-protein in the cytoplasm. L-arginyl-tRNA(Arg):protein arginyltransferase (EC 2.3.2.8), encoded by ATE1.
- H2O + D-tyrosyl-tRNA(Tyr) ⇌ H+ + tRNA(Tyr) + D-tyrosine in the cytoplasm. D-aminoacyl-tRNA deacylase (DTD) (EC 3.1.1.96) (D-tyrosyl-tRNA(Tyr) deacylase) (Gly-tRNA(Ala) deacylase) (EC 3.1.1.-), encoded by DTD1.
- ceramide-1 (C24) [Golgi] → 0.652142 ceramide backbone [Golgi] + 0.284483 C18:0 chain [cytoplasm] + 0.368644 C24:0 chain [cytoplasm]. ceramide-1 (C24) [Golgi] SLIME rxn, no gene assigned.
- ceramide-1 (C26) [Golgi] → 0.680196 ceramide backbone [Golgi] + 0.284483 C18:0 chain [cytoplasm] + 0.396698 C26:0 chain [cytoplasm]. ceramide-1 (C26) [Golgi] SLIME rxn, no gene assigned.
- ceramide-2 (C24) [Golgi] → 0.668141 ceramide backbone [Golgi] + 0.284483 C18:0 chain [cytoplasm] + 0.368644 C24:0 chain [cytoplasm]. ceramide-2 (C24) [Golgi] SLIME rxn, no gene assigned.
- ceramide-2 (C26) [Golgi] → 0.696195 ceramide backbone [Golgi] + 0.284483 C18:0 chain [cytoplasm] + 0.396698 C26:0 chain [cytoplasm]. ceramide-2 (C26) [Golgi] SLIME rxn, no gene assigned.
- ceramide-4 (C24) [Golgi] → 0.70014 ceramide backbone [Golgi] + 0.284483 C18:0 chain [cytoplasm] + 0.368644 C24:0 chain [cytoplasm]. ceramide-4 (C24) [Golgi] SLIME rxn, no gene assigned.
- ceramide-4 (C26) [Golgi] → 0.728194 ceramide backbone [Golgi] + 0.284483 C18:0 chain [cytoplasm] + 0.396698 C26:0 chain [cytoplasm]. ceramide-4 (C26) [Golgi] SLIME rxn, no gene assigned.
- phytosphingosine [endoplasmic reticulum] → 0.317513 long-chain base backbone [endoplasmic reticulum] + 0.284483 C18:0 chain [cytoplasm]. phytosphingosine [endoplasmic reticulum] SLIME rxn, no gene assigned.
- long-chain base backbone [endoplasmic reticulum] → long-chain base backbone [cytoplasm]. long-chain base transport, no gene assigned.
- phytosphingosine 1-phosphate [endoplasmic reticulum] → 0.397493 long-chain base phosphate backbone [endoplasmic reticulum] + 0.284483 C18:0 chain [cytoplasm]. phytosphingosine 1-phosphate [endoplasmic reticulum] SLIME rxn, no gene assigned.
- long-chain base phosphate backbone [endoplasmic reticulum] → long-chain base phosphate backbone [cytoplasm]. long-chain base phosphate transport, no gene assigned.
- sphinganine [endoplasmic reticulum] → 0.302521 long-chain base backbone [endoplasmic reticulum] + 0.284483 C18:0 chain [cytoplasm]. sphinganine [endoplasmic reticulum] SLIME rxn, no gene assigned.
- sphinganine 1-phosphate [endoplasmic reticulum] → 0.380485 long-chain base phosphate backbone [endoplasmic reticulum] + 0.284483 C18:0 chain [cytoplasm]. sphinganine 1-phosphate [endoplasmic reticulum] SLIME rxn, no gene assigned.
- sn-2-acyl-1-lysophosphatidylinositol (16:1) [endoplasmic reticulum membrane] → 0.564567 sn-2-acyl-1-lysophosphatidylinositol backbone [endoplasmic reticulum membrane] + 0.254413 C16:1 chain [cytoplasm]. sn-2-acyl-1-lysophosphatidylinositol (16:1) [endoplasmic reticulum membrane] SLIME rxn, no gene assigned.
- sn-2-acyl-1-lysophosphatidylinositol backbone [endoplasmic reticulum membrane] → sn-2-acyl-1-lysophosphatidylinositol backbone [cytoplasm]. sn-2-acyl-1-lysophosphatidylinositol transport, no gene assigned.
- sn-2-acyl-1-lysophosphatidylinositol (18:1) [endoplasmic reticulum membrane] → 0.592621 sn-2-acyl-1-lysophosphatidylinositol backbone [endoplasmic reticulum membrane] + 0.282467 C18:1 chain [cytoplasm]. sn-2-acyl-1-lysophosphatidylinositol (18:1) [endoplasmic reticulum membrane] SLIME rxn, no gene assigned.
- phosphatidylglycerol (1-16:0, 2-16:1) [mitochondrial membrane] → 0.720965 phosphatidylglycerol backbone [mitochondrial membrane] + 0.256429 C16:0 chain [cytoplasm] + 0.254413 C16:1 chain [cytoplasm]. phosphatidylglycerol (1-16:0, 2-16:1) [mitochondrial membrane] SLIME rxn, no gene assigned.
- phosphatidylglycerol backbone [mitochondrial membrane] → phosphatidylglycerol backbone [cytoplasm]. phosphatidylglycerol transport, no gene assigned.
- phosphatidylglycerol (1-16:1, 2-16:1) [mitochondrial membrane] → 0.71895 phosphatidylglycerol backbone [mitochondrial membrane] + 0.508826 C16:1 chain [cytoplasm]. phosphatidylglycerol (1-16:1, 2-16:1) [mitochondrial membrane] SLIME rxn, no gene assigned.
- phosphatidylglycerol (1-18:0, 2-16:1) [mitochondrial membrane] → 0.749019 phosphatidylglycerol backbone [mitochondrial membrane] + 0.254413 C16:1 chain [cytoplasm] + 0.284483 C18:0 chain [cytoplasm]. phosphatidylglycerol (1-18:0, 2-16:1) [mitochondrial membrane] SLIME rxn, no gene assigned.
- phosphatidylglycerol (1-18:1, 2-16:1) [mitochondrial membrane] → 0.747003 phosphatidylglycerol backbone [mitochondrial membrane] + 0.254413 C16:1 chain [cytoplasm] + 0.282467 C18:1 chain [cytoplasm]. phosphatidylglycerol (1-18:1, 2-16:1) [mitochondrial membrane] SLIME rxn, no gene assigned.
- phosphatidylglycerol (1-16:0, 2-18:1) [mitochondrial membrane] → 0.749019 phosphatidylglycerol backbone [mitochondrial membrane] + 0.256429 C16:0 chain [cytoplasm] + 0.282467 C18:1 chain [cytoplasm]. phosphatidylglycerol (1-16:0, 2-18:1) [mitochondrial membrane] SLIME rxn, no gene assigned.
- phosphatidylglycerol (1-16:1, 2-18:1) [mitochondrial membrane] → 0.747003 phosphatidylglycerol backbone [mitochondrial membrane] + 0.254413 C16:1 chain [cytoplasm] + 0.282467 C18:1 chain [cytoplasm]. phosphatidylglycerol (1-16:1, 2-18:1) [mitochondrial membrane] SLIME rxn, no gene assigned.
- cardiolipin (1-16:0, 2-16:1, 3-16:0, 4-16:1) [mitochondrial membrane] → 1.35185 cardiolipin backbone [mitochondrial membrane] + 0.512858 C16:0 chain [cytoplasm] + 0.508826 C16:1 chain [cytoplasm]. cardiolipin (1-16:0, 2-16:1, 3-16:0, 4-16:1) [mitochondrial membrane] SLIME rxn, no gene assigned.
- cardiolipin backbone [mitochondrial membrane] → cardiolipin backbone [cytoplasm]. cardiolipin transport, no gene assigned.
- cardiolipin (1-16:0, 2-16:1, 3-16:1, 4-16:1) [mitochondrial membrane] → 1.34782 cardiolipin backbone [mitochondrial membrane] + 0.256429 C16:0 chain [cytoplasm] + 0.763239 C16:1 chain [cytoplasm]. cardiolipin (1-16:0, 2-16:1, 3-16:1, 4-16:1) [mitochondrial membrane] SLIME rxn, no gene assigned.
- cardiolipin (1-16:0, 2-16:1, 3-18:0, 4-16:1) [mitochondrial membrane] → 1.37991 cardiolipin backbone [mitochondrial membrane] + 0.256429 C16:0 chain [cytoplasm] + 0.508826 C16:1 chain [cytoplasm] + 0.284483 C18:0 chain [cytoplasm]. cardiolipin (1-16:0, 2-16:1, 3-18:0, 4-16:1) [mitochondrial membrane] SLIME rxn, no gene assigned.
- cardiolipin (1-16:0, 2-16:1, 3-18:1, 4-16:1) [mitochondrial membrane] → 1.37587 cardiolipin backbone [mitochondrial membrane] + 0.256429 C16:0 chain [cytoplasm] + 0.508826 C16:1 chain [cytoplasm] + 0.282467 C18:1 chain [cytoplasm]. cardiolipin (1-16:0, 2-16:1, 3-18:1, 4-16:1) [mitochondrial membrane] SLIME rxn, no gene assigned.
- cardiolipin (1-16:0, 2-16:1, 3-16:0, 4-18:1) [mitochondrial membrane] → 1.37991 cardiolipin backbone [mitochondrial membrane] + 0.512858 C16:0 chain [cytoplasm] + 0.254413 C16:1 chain [cytoplasm] + 0.282467 C18:1 chain [cytoplasm]. cardiolipin (1-16:0, 2-16:1, 3-16:0, 4-18:1) [mitochondrial membrane] SLIME rxn, no gene assigned.
- cardiolipin (1-16:0, 2-16:1, 3-16:1, 4-18:1) [mitochondrial membrane] → 1.37587 cardiolipin backbone [mitochondrial membrane] + 0.256429 C16:0 chain [cytoplasm] + 0.508826 C16:1 chain [cytoplasm] + 0.282467 C18:1 chain [cytoplasm]. cardiolipin (1-16:0, 2-16:1, 3-16:1, 4-18:1) [mitochondrial membrane] SLIME rxn, no gene assigned.
- cardiolipin (1-16:1, 2-16:1, 3-16:0, 4-16:1) [mitochondrial membrane] → 1.34984 cardiolipin backbone [mitochondrial membrane] + 0.256429 C16:0 chain [cytoplasm] + 0.763239 C16:1 chain [cytoplasm]. cardiolipin (1-16:1, 2-16:1, 3-16:0, 4-16:1) [mitochondrial membrane] SLIME rxn, no gene assigned.
- cardiolipin (1-16:1, 2-16:1, 3-16:1, 4-16:1) [mitochondrial membrane] → 1.3458 cardiolipin backbone [mitochondrial membrane] + 1.01765 C16:1 chain [cytoplasm]. cardiolipin (1-16:1, 2-16:1, 3-16:1, 4-16:1) [mitochondrial membrane] SLIME rxn, no gene assigned.
- cardiolipin (1-16:1, 2-16:1, 3-18:0, 4-16:1) [mitochondrial membrane] → 1.37789 cardiolipin backbone [mitochondrial membrane] + 0.763239 C16:1 chain [cytoplasm] + 0.284483 C18:0 chain [cytoplasm]. cardiolipin (1-16:1, 2-16:1, 3-18:0, 4-16:1) [mitochondrial membrane] SLIME rxn, no gene assigned.
- cardiolipin (1-16:1, 2-16:1, 3-18:1, 4-16:1) [mitochondrial membrane] → 1.37386 cardiolipin backbone [mitochondrial membrane] + 0.763239 C16:1 chain [cytoplasm] + 0.282467 C18:1 chain [cytoplasm]. cardiolipin (1-16:1, 2-16:1, 3-18:1, 4-16:1) [mitochondrial membrane] SLIME rxn, no gene assigned.
- cardiolipin (1-16:1, 2-16:1, 3-16:0, 4-18:1) [mitochondrial membrane] → 1.37789 cardiolipin backbone [mitochondrial membrane] + 0.256429 C16:0 chain [cytoplasm] + 0.508826 C16:1 chain [cytoplasm] + 0.282467 C18:1 chain [cytoplasm]. cardiolipin (1-16:1, 2-16:1, 3-16:0, 4-18:1) [mitochondrial membrane] SLIME rxn, no gene assigned.
- cardiolipin (1-16:1, 2-16:1, 3-16:1, 4-18:1) [mitochondrial membrane] → 1.37386 cardiolipin backbone [mitochondrial membrane] + 0.763239 C16:1 chain [cytoplasm] + 0.282467 C18:1 chain [cytoplasm]. cardiolipin (1-16:1, 2-16:1, 3-16:1, 4-18:1) [mitochondrial membrane] SLIME rxn, no gene assigned.
- cardiolipin (1-18:0, 2-16:1, 3-16:0, 4-16:1) [mitochondrial membrane] → 1.37991 cardiolipin backbone [mitochondrial membrane] + 0.256429 C16:0 chain [cytoplasm] + 0.508826 C16:1 chain [cytoplasm] + 0.284483 C18:0 chain [cytoplasm]. cardiolipin (1-18:0, 2-16:1, 3-16:0, 4-16:1) [mitochondrial membrane] SLIME rxn, no gene assigned.
- cardiolipin (1-18:0, 2-16:1, 3-16:1, 4-16:1) [mitochondrial membrane] → 1.37587 cardiolipin backbone [mitochondrial membrane] + 0.763239 C16:1 chain [cytoplasm] + 0.284483 C18:0 chain [cytoplasm]. cardiolipin (1-18:0, 2-16:1, 3-16:1, 4-16:1) [mitochondrial membrane] SLIME rxn, no gene assigned.
- cardiolipin (1-18:0, 2-16:1, 3-18:0, 4-16:1) [mitochondrial membrane] → 1.40796 cardiolipin backbone [mitochondrial membrane] + 0.508826 C16:1 chain [cytoplasm] + 0.568965 C18:0 chain [cytoplasm]. cardiolipin (1-18:0, 2-16:1, 3-18:0, 4-16:1) [mitochondrial membrane] SLIME rxn, no gene assigned.
- cardiolipin (1-18:0, 2-16:1, 3-18:1, 4-16:1) [mitochondrial membrane] → 1.40393 cardiolipin backbone [mitochondrial membrane] + 0.508826 C16:1 chain [cytoplasm] + 0.284483 C18:0 chain [cytoplasm] + 0.282467 C18:1 chain [cytoplasm]. cardiolipin (1-18:0, 2-16:1, 3-18:1, 4-16:1) [mitochondrial membrane] SLIME rxn, no gene assigned.
- cardiolipin (1-18:0, 2-16:1, 3-16:0, 4-18:1) [mitochondrial membrane] → 1.40796 cardiolipin backbone [mitochondrial membrane] + 0.256429 C16:0 chain [cytoplasm] + 0.254413 C16:1 chain [cytoplasm] + 0.284483 C18:0 chain [cytoplasm] + 0.282467 C18:1 chain [cytoplasm]. cardiolipin (1-18:0, 2-16:1, 3-16:0, 4-18:1) [mitochondrial membrane] SLIME rxn, no gene assigned.
- cardiolipin (1-18:0, 2-16:1, 3-16:1, 4-18:1) [mitochondrial membrane] → 1.40393 cardiolipin backbone [mitochondrial membrane] + 0.508826 C16:1 chain [cytoplasm] + 0.284483 C18:0 chain [cytoplasm] + 0.282467 C18:1 chain [cytoplasm]. cardiolipin (1-18:0, 2-16:1, 3-16:1, 4-18:1) [mitochondrial membrane] SLIME rxn, no gene assigned.
- cardiolipin (1-18:1, 2-16:1, 3-16:0, 4-16:1) [mitochondrial membrane] → 1.37789 cardiolipin backbone [mitochondrial membrane] + 0.256429 C16:0 chain [cytoplasm] + 0.508826 C16:1 chain [cytoplasm] + 0.282467 C18:1 chain [cytoplasm]. cardiolipin (1-18:1, 2-16:1, 3-16:0, 4-16:1) [mitochondrial membrane] SLIME rxn, no gene assigned.
- cardiolipin (1-18:1, 2-16:1, 3-16:1, 4-16:1) [mitochondrial membrane] → 1.37386 cardiolipin backbone [mitochondrial membrane] + 0.763239 C16:1 chain [cytoplasm] + 0.282467 C18:1 chain [cytoplasm]. cardiolipin (1-18:1, 2-16:1, 3-16:1, 4-16:1) [mitochondrial membrane] SLIME rxn, no gene assigned.
- cardiolipin (1-18:1, 2-16:1, 3-18:0, 4-16:1) [mitochondrial membrane] → 1.40594 cardiolipin backbone [mitochondrial membrane] + 0.508826 C16:1 chain [cytoplasm] + 0.284483 C18:0 chain [cytoplasm] + 0.282467 C18:1 chain [cytoplasm]. cardiolipin (1-18:1, 2-16:1, 3-18:0, 4-16:1) [mitochondrial membrane] SLIME rxn, no gene assigned.
- cardiolipin (1-18:1, 2-16:1, 3-18:1, 4-16:1) [mitochondrial membrane] → 1.40191 cardiolipin backbone [mitochondrial membrane] + 0.508826 C16:1 chain [cytoplasm] + 0.564934 C18:1 chain [cytoplasm]. cardiolipin (1-18:1, 2-16:1, 3-18:1, 4-16:1) [mitochondrial membrane] SLIME rxn, no gene assigned.
- cardiolipin (1-18:1, 2-16:1, 3-16:0, 4-18:1) [mitochondrial membrane] → 1.40594 cardiolipin backbone [mitochondrial membrane] + 0.256429 C16:0 chain [cytoplasm] + 0.254413 C16:1 chain [cytoplasm] + 0.564934 C18:1 chain [cytoplasm]. cardiolipin (1-18:1, 2-16:1, 3-16:0, 4-18:1) [mitochondrial membrane] SLIME rxn, no gene assigned.
- cardiolipin (1-18:1, 2-16:1, 3-16:1, 4-18:1) [mitochondrial membrane] → 1.40191 cardiolipin backbone [mitochondrial membrane] + 0.508826 C16:1 chain [cytoplasm] + 0.564934 C18:1 chain [cytoplasm]. cardiolipin (1-18:1, 2-16:1, 3-16:1, 4-18:1) [mitochondrial membrane] SLIME rxn, no gene assigned.
- cardiolipin (1-16:0, 2-18:1, 3-16:0, 4-16:1) [mitochondrial membrane] → 1.37991 cardiolipin backbone [mitochondrial membrane] + 0.512858 C16:0 chain [cytoplasm] + 0.254413 C16:1 chain [cytoplasm] + 0.282467 C18:1 chain [cytoplasm]. cardiolipin (1-16:0, 2-18:1, 3-16:0, 4-16:1) [mitochondrial membrane] SLIME rxn, no gene assigned.
- cardiolipin (1-16:0, 2-18:1, 3-16:1, 4-16:1) [mitochondrial membrane] → 1.37587 cardiolipin backbone [mitochondrial membrane] + 0.256429 C16:0 chain [cytoplasm] + 0.508826 C16:1 chain [cytoplasm] + 0.282467 C18:1 chain [cytoplasm]. cardiolipin (1-16:0, 2-18:1, 3-16:1, 4-16:1) [mitochondrial membrane] SLIME rxn, no gene assigned.
- cardiolipin (1-16:0, 2-18:1, 3-18:0, 4-16:1) [mitochondrial membrane] → 1.40796 cardiolipin backbone [mitochondrial membrane] + 0.256429 C16:0 chain [cytoplasm] + 0.254413 C16:1 chain [cytoplasm] + 0.284483 C18:0 chain [cytoplasm] + 0.282467 C18:1 chain [cytoplasm]. cardiolipin (1-16:0, 2-18:1, 3-18:0, 4-16:1) [mitochondrial membrane] SLIME rxn, no gene assigned.
- cardiolipin (1-16:0, 2-18:1, 3-18:1, 4-16:1) [mitochondrial membrane] → 1.40393 cardiolipin backbone [mitochondrial membrane] + 0.256429 C16:0 chain [cytoplasm] + 0.254413 C16:1 chain [cytoplasm] + 0.564934 C18:1 chain [cytoplasm]. cardiolipin (1-16:0, 2-18:1, 3-18:1, 4-16:1) [mitochondrial membrane] SLIME rxn, no gene assigned.
- cardiolipin (1-16:0, 2-18:1, 3-16:0, 4-18:1) [mitochondrial membrane] → 1.40796 cardiolipin backbone [mitochondrial membrane] + 0.512858 C16:0 chain [cytoplasm] + 0.564934 C18:1 chain [cytoplasm]. cardiolipin (1-16:0, 2-18:1, 3-16:0, 4-18:1) [mitochondrial membrane] SLIME rxn, no gene assigned.
- cardiolipin (1-16:0, 2-18:1, 3-16:1, 4-18:1) [mitochondrial membrane] → 1.40393 cardiolipin backbone [mitochondrial membrane] + 0.256429 C16:0 chain [cytoplasm] + 0.254413 C16:1 chain [cytoplasm] + 0.564934 C18:1 chain [cytoplasm]. cardiolipin (1-16:0, 2-18:1, 3-16:1, 4-18:1) [mitochondrial membrane] SLIME rxn, no gene assigned.
- cardiolipin (1-16:1, 2-18:1, 3-16:0, 4-16:1) [mitochondrial membrane] → 1.37789 cardiolipin backbone [mitochondrial membrane] + 0.256429 C16:0 chain [cytoplasm] + 0.508826 C16:1 chain [cytoplasm] + 0.282467 C18:1 chain [cytoplasm]. cardiolipin (1-16:1, 2-18:1, 3-16:0, 4-16:1) [mitochondrial membrane] SLIME rxn, no gene assigned.
- cardiolipin (1-16:1, 2-18:1, 3-16:1, 4-16:1) [mitochondrial membrane] → 1.37386 cardiolipin backbone [mitochondrial membrane] + 0.763239 C16:1 chain [cytoplasm] + 0.282467 C18:1 chain [cytoplasm]. cardiolipin (1-16:1, 2-18:1, 3-16:1, 4-16:1) [mitochondrial membrane] SLIME rxn, no gene assigned.
- cardiolipin (1-16:1, 2-18:1, 3-18:0, 4-16:1) [mitochondrial membrane] → 1.40594 cardiolipin backbone [mitochondrial membrane] + 0.508826 C16:1 chain [cytoplasm] + 0.284483 C18:0 chain [cytoplasm] + 0.282467 C18:1 chain [cytoplasm]. cardiolipin (1-16:1, 2-18:1, 3-18:0, 4-16:1) [mitochondrial membrane] SLIME rxn, no gene assigned.
- cardiolipin (1-16:1, 2-18:1, 3-18:1, 4-16:1) [mitochondrial membrane] → 1.40191 cardiolipin backbone [mitochondrial membrane] + 0.508826 C16:1 chain [cytoplasm] + 0.564934 C18:1 chain [cytoplasm]. cardiolipin (1-16:1, 2-18:1, 3-18:1, 4-16:1) [mitochondrial membrane] SLIME rxn, no gene assigned.
- cardiolipin (1-16:1, 2-18:1, 3-16:0, 4-18:1) [mitochondrial membrane] → 1.40594 cardiolipin backbone [mitochondrial membrane] + 0.256429 C16:0 chain [cytoplasm] + 0.254413 C16:1 chain [cytoplasm] + 0.564934 C18:1 chain [cytoplasm]. cardiolipin (1-16:1, 2-18:1, 3-16:0, 4-18:1) [mitochondrial membrane] SLIME rxn, no gene assigned.
- cardiolipin (1-16:1, 2-18:1, 3-16:1, 4-18:1) [mitochondrial membrane] → 1.40191 cardiolipin backbone [mitochondrial membrane] + 0.508826 C16:1 chain [cytoplasm] + 0.564934 C18:1 chain [cytoplasm]. cardiolipin (1-16:1, 2-18:1, 3-16:1, 4-18:1) [mitochondrial membrane] SLIME rxn, no gene assigned.
- cardiolipin (1-18:1, 2-18:1, 3-16:0, 4-16:1) [mitochondrial membrane] → 1.40594 cardiolipin backbone [mitochondrial membrane] + 0.256429 C16:0 chain [cytoplasm] + 0.254413 C16:1 chain [cytoplasm] + 0.564934 C18:1 chain [cytoplasm]. cardiolipin (1-18:1, 2-18:1, 3-16:0, 4-16:1) [mitochondrial membrane] SLIME rxn, no gene assigned.
- cardiolipin (1-18:1, 2-18:1, 3-16:1, 4-16:1) [mitochondrial membrane] → 1.40191 cardiolipin backbone [mitochondrial membrane] + 0.508826 C16:1 chain [cytoplasm] + 0.564934 C18:1 chain [cytoplasm]. cardiolipin (1-18:1, 2-18:1, 3-16:1, 4-16:1) [mitochondrial membrane] SLIME rxn, no gene assigned.
- cardiolipin (1-18:1, 2-18:1, 3-18:0, 4-16:1) [mitochondrial membrane] → 1.434 cardiolipin backbone [mitochondrial membrane] + 0.254413 C16:1 chain [cytoplasm] + 0.284483 C18:0 chain [cytoplasm] + 0.564934 C18:1 chain [cytoplasm]. cardiolipin (1-18:1, 2-18:1, 3-18:0, 4-16:1) [mitochondrial membrane] SLIME rxn, no gene assigned.
- cardiolipin (1-18:1, 2-18:1, 3-18:1, 4-16:1) [mitochondrial membrane] → 1.42997 cardiolipin backbone [mitochondrial membrane] + 0.254413 C16:1 chain [cytoplasm] + 0.8474 C18:1 chain [cytoplasm]. cardiolipin (1-18:1, 2-18:1, 3-18:1, 4-16:1) [mitochondrial membrane] SLIME rxn, no gene assigned.
- cardiolipin (1-18:1, 2-18:1, 3-16:0, 4-18:1) [mitochondrial membrane] → 1.434 cardiolipin backbone [mitochondrial membrane] + 0.256429 C16:0 chain [cytoplasm] + 0.8474 C18:1 chain [cytoplasm]. cardiolipin (1-18:1, 2-18:1, 3-16:0, 4-18:1) [mitochondrial membrane] SLIME rxn, no gene assigned.
- cardiolipin (1-18:1, 2-18:1, 3-16:1, 4-18:1) [mitochondrial membrane] → 1.42997 cardiolipin backbone [mitochondrial membrane] + 0.254413 C16:1 chain [cytoplasm] + 0.8474 C18:1 chain [cytoplasm]. cardiolipin (1-18:1, 2-18:1, 3-16:1, 4-18:1) [mitochondrial membrane] SLIME rxn, no gene assigned.
- cardiolipin (1-16:0, 2-16:1, 3-18:1, 4-18:1) [mitochondrial membrane] → 1.40393 cardiolipin backbone [mitochondrial membrane] + 0.256429 C16:0 chain [cytoplasm] + 0.254413 C16:1 chain [cytoplasm] + 0.564934 C18:1 chain [cytoplasm]. cardiolipin (1-16:0, 2-16:1, 3-18:1, 4-18:1) [mitochondrial membrane] SLIME rxn, no gene assigned.
- cardiolipin (1-16:1, 2-16:1, 3-18:1, 4-18:1) [mitochondrial membrane] → 1.40191 cardiolipin backbone [mitochondrial membrane] + 0.508826 C16:1 chain [cytoplasm] + 0.564934 C18:1 chain [cytoplasm]. cardiolipin (1-16:1, 2-16:1, 3-18:1, 4-18:1) [mitochondrial membrane] SLIME rxn, no gene assigned.
- cardiolipin (1-18:0, 2-16:1, 3-18:1, 4-18:1) [mitochondrial membrane] → 1.43198 cardiolipin backbone [mitochondrial membrane] + 0.254413 C16:1 chain [cytoplasm] + 0.284483 C18:0 chain [cytoplasm] + 0.564934 C18:1 chain [cytoplasm]. cardiolipin (1-18:0, 2-16:1, 3-18:1, 4-18:1) [mitochondrial membrane] SLIME rxn, no gene assigned.
- cardiolipin (1-18:1, 2-16:1, 3-18:1, 4-18:1) [mitochondrial membrane] → 1.42997 cardiolipin backbone [mitochondrial membrane] + 0.254413 C16:1 chain [cytoplasm] + 0.8474 C18:1 chain [cytoplasm]. cardiolipin (1-18:1, 2-16:1, 3-18:1, 4-18:1) [mitochondrial membrane] SLIME rxn, no gene assigned.
- cardiolipin (1-16:0, 2-18:1, 3-18:1, 4-18:1) [mitochondrial membrane] → 1.43198 cardiolipin backbone [mitochondrial membrane] + 0.256429 C16:0 chain [cytoplasm] + 0.8474 C18:1 chain [cytoplasm]. cardiolipin (1-16:0, 2-18:1, 3-18:1, 4-18:1) [mitochondrial membrane] SLIME rxn, no gene assigned.
- cardiolipin (1-16:1, 2-18:1, 3-18:1, 4-18:1) [mitochondrial membrane] → 1.42997 cardiolipin backbone [mitochondrial membrane] + 0.254413 C16:1 chain [cytoplasm] + 0.8474 C18:1 chain [cytoplasm]. cardiolipin (1-16:1, 2-18:1, 3-18:1, 4-18:1) [mitochondrial membrane] SLIME rxn, no gene assigned.
- Cytochrome c ⇌ ferroheme b + Apocytochrome c in the mitochondrion. Cytochrome c apocytochrome-c-lyase (EC 4.4.1.17, 4.4.1.-), encoded by CYC3 or CYT2.
- (R)-acetoin + NAD ⇌ H+ + NADH + diacetyl in the cytoplasm. (R)-Acetoin:NAD+ oxidoreductase (EC 1.1.1.303), encoded by BDH2.
- NAD [nucleus] + (R)-acetoin [nucleus] ⇌ H+ [cytoplasm] + diacetyl [nucleus] + NADH [nucleus]. Probable diacetyl reductase [(R)-acetoin forming] 2 (EC 1.1.1.303), encoded by BDH2.
- ATP + H2O + L-glutamyl-tRNA(Gln) + L-glutamine → ADP + 2 H+ + L-glutamate + phosphate + Gln-tRNA(Gln) in the mitochondrion. Glutamyl-tRNA(Gln) amidotransferase subunit B, mitochondrial (Glu-AdT subunit B) (EC 6.3.5.-) (Cytochrome c oxidase assembly factor PET112), encoded by PET112.
- H2O + ADP-D-ribose 1''-phosphate ⇌ phosphate + ADP-ribose in the cytoplasm. ADP-ribose 1''-phosphate phosphatase (EC 3.1.3.84) (EC 3.2.2.-) ([Protein ADP-ribosylglutamate] hydrolase), encoded by POA1 or PDL32.
- H2O + ADP-ribose ⇌ AMP + 2 H+ + D-ribofuranose 5-phosphate in the cytoplasm. ADP-ribose pyrophosphatase (EC 3.6.1.13) (ADP-ribose diphosphatase) (ADP-ribose phosphohydrolase) (Adenosine diphosphoribose pyrophosphatase) (ADPR-PPase), encoded by YSA1.
- ATP + CoA + Oxalate ⇌ AMP + diphosphate + Oxalyl-CoA in the peroxisome. oxalate:CoA ligase (AMP-forming) (EC 6.-.-.-), encoded by PCS60.
- D-galactose [cytoplasm] ⇌ D-galactose [vacuole]. Probable metabolite transport protein YBR241C, encoded by VVS1 or VPS73.
- ATP [cytoplasm] + H2O [cytoplasm] + cadmium(2+) [cytoplasm] → ADP [cytoplasm] + H+ [cytoplasm] + phosphate [cytoplasm] + cadmium(2+) [extracellular]. P-type cation-transporting ATPase (EC 3.6.3.3) (Cadmium resistance protein 2) (Cadmium-translocating P-type ATPase) (Cd(2+)-exporting ATPase), encoded by PCA1.
- cholesterol [endoplasmic reticulum] ⇌ cholesterol [endoplasmic reticulum membrane]. Probable ATP-dependent permease, encoded by ADP1.
- NAD + 3-chlorobenzyl alcohol ⇌ H+ + NADH + 3-chlorobenzaldehyde in the cytoplasm. Putative aryl-alcohol dehydrogenase AAD3 (EC 1.1.1.-), encoded by AAD3 or AAD4 or AAD10 or AAD14 or AAD15 or YPL088W.
- NAD + 3-hydroxybenzyl alcohol ⇌ H+ + NADH + 3-hydroxybenzaldehyde in the cytoplasm. Putative aryl-alcohol dehydrogenase AAD3 (EC 1.1.1.-), encoded by AAD3 or AAD4 or AAD10 or AAD14 or AAD15 or YPL088W.
- NAD + 3-methylbenzyl alcohol ⇌ H+ + NADH + 3-methylbenzaldehyde in the cytoplasm. Putative aryl-alcohol dehydrogenase AAD3 (EC 1.1.1.-), encoded by AAD3 or AAD4 or AAD10 or AAD14 or AAD15 or YPL088W.
- NAD + 4-isopropylbenzyl alcohol ⇌ H+ + NADH + p-cumic aldehyde in the cytoplasm. Putative aryl-alcohol dehydrogenase AAD3 (EC 1.1.1.-), encoded by AAD3 or AAD4 or AAD10 or AAD14 or AAD15 or YPL088W.
- NAD + 4-methylbenzyl alcohol ⇌ H+ + NADH + 4-methylbenzaldehyde in the cytoplasm. Putative aryl-alcohol dehydrogenase AAD3 (EC 1.1.1.-), encoded by AAD3 or AAD4 or AAD10 or AAD14 or AAD15 or YPL088W.
- NAD + benzyl alcohol ⇌ H+ + NADH + benzaldehyde in the cytoplasm. Benzyl alcohol:NAD+ oxidoreductase (EC 1.1.1.-), encoded by AAD3 or AAD4 or AAD10 or AAD14 or AAD15 or YPL088W.
- ATP [cytoplasm] + H2O [cytoplasm] + Mn(2+) [cytoplasm] ⇌ ADP [cytoplasm] + H+ [cytoplasm] + phosphate [cytoplasm] + Mn(2+) [endoplasmic reticulum]. Manganese-transporting ATPase 1 (EC 3.6.3.-), encoded by SPF1.
- NAD + Mannitol ⇌ D-fructose + H+ + NADH in the cytoplasm. D-Mannitol:NAD+ 2-oxidoreductase (EC 1.1.1.-), encoded by DSF1 or MAN2.
- D-fructose [cytoplasm] ⇌ D-fructose [vacuole]. Probable metabolite transport protein YBR241C, encoded by VVS1 or VPS73.
- ATP + D-fructose → ADP + H+ + beta-D-Fructose 6-phosphate in the cytoplasm. ATP:D-fructose 6-phosphotransferase (EC 2.7.1.1), encoded by NGK1.
- ATP + beta-D-Fructose 6-phosphate → ADP + beta-D-fructose 2,6-bisphosphate + H+ in the cytoplasm. ATP:D-fructose-6-phosphate 2-phosphotransferase (EC 2.7.1.105, 3.1.3.46), encoded by YLR345W.
- H2O + sucrose ⇌ D-fructose + D-glucose in the cytoplasm. sucrose glucohydrolase (EC 3.2.1.10), encoded by IMA2.
- D-glucose [cytoplasm] ⇌ D-glucose [vacuole]. glucose transport, vacuolar, encoded by VVS1 or VPS73.
- ATP + D-glucose → ADP + D-glucose 6-phosphate in the cytoplasm. ATP:D-glucose 6-phosphotransferase (EC 2.7.1.1), encoded by EMI2.
- D-glucose 6-phosphate [extracellular] ⇌ D-glucose 6-phosphate [cytoplasm]. D-glucose 6-phosphate transport, no gene assigned.
- H2O + Isomaltose ⇌ D-glucose + alpha-D-Glucose in the cytoplasm. Isomaltose 6-alpha-D-glucanohydrolase (EC 3.2.1.10), encoded by IMA2.
- 2 H2O + Dextrin ⇌ 2 D-glucose in the cytoplasm. Dextrin 6-alpha-D-glucanohydrolase (EC 3.2.1.10), encoded by IMA2.
- H2O + methyl alpha-D-glucopyranoside ⇌ D-glucose + methanol in the cytoplasm. beta-glucosidase (methyl-alpha-D-glucoside) (EC 3.2.1.21), no gene assigned.
- methanol [cytoplasm] → methanol [extracellular]. Methanol diffusion, no gene assigned.
- ATP + alpha-D-Glucose → ADP + H+ + alpha-D-Glucose 6-phosphate in the cytoplasm. ATP:alpha-D-glucose 6-phosphotransferase (EC 2.7.1.1), encoded by NGK1.
- alpha-D-Glucose 6-phosphate ⇌ beta-D-Glucose 6-phosphate in the cytoplasm. alpha-D-Glucose 6-phosphate ketol-isomerase (EC 5.1.3.15), encoded by YMR099C.
- H2O + Starch ⇌ 2 alpha-D-Glucose in the cytoplasm. Oligo-1,6-glucosidase IMA2 (EC 3.2.1.10) (Alpha-glucosidase) (Isomaltase 2), encoded by IMA2.
- 4a-Hydroxytetrahydrobiopterin ⇌ H2O + Dihydrobiopterin in the mitochondrion. 4a-hydroxytetrahydrobiopterin hydro-lyase (EC 4.2.1.96), encoded by MCO14.
- 2 H+ + 2 superoxide ⇌ hydrogen peroxide + oxygen in the mitochondrion. superoxide:superoxide oxidoreductase (EC 1.15.1.1), encoded by SOD2.
- H2O + 2-deoxy-D-glucose 6-phosphate ⇌ phosphate + 2-deoxy-D-glucose in the cytoplasm. 2-Deoxy-D-glucose 6-phosphate phosphohydrolase (EC 3.1.3.68), encoded by DOG2 or DOG1.
- S-adenosyl-L-methionine + L-lysine-[histone] ⇌ H+ + S-adenosyl-L-homocysteine + N6-methyl-L-lysine-[histone] in the nucleus. S-Adenosyl-L-methionine:histone-L-lysine N6-methyltransferase (EC 2.1.1.43), encoded by SET1 or DOT1 or SET2.
- Zn(2+) [cytoplasm] ⇌ Zn(2+) [endoplasmic reticulum]. Zinc transporter YKE4, encoded by YKE4.
- Zn(2+) [mitochondrion] ⇌ Zn(2+) [vacuole]. Zinc transporter YKE4, encoded by ZRC1 or COT1.
- NADH + 2 Ferricytochrome b5 ⇌ H+ + NAD + 2 Ferrocytochrome b5 in the endoplasmic reticulum. NADH:ferricytochrome-b5 oxidoreductase (EC 1.6.2.2), encoded by CBR1 or PGA3.
- NADH + 2 Ferricytochrome b5 ⇌ H+ + NAD + 2 Ferrocytochrome b5 in the mitochondrion. NADH-cytochrome b5 reductase 1 (EC 1.6.2.2) (Microsomal cytochrome b reductase) (P35), encoded by CBR1 or MCR1 or PGA3.
- RX + glutathione ⇌ HX + R-S-glutathione in the endoplasmic reticulum. Glutathione S-transferase 1 (EC 2.5.1.18) (GST-I), encoded by GTT1.